Cardiolipin Biosynthesis CL(18:1(9Z)/16:1(9Z)/22:5(4Z,7Z,10Z,13Z,16Z)/18:4(6Z,9Z,12Z,15Z)) (SMP0291817, PW297442)

Organism: Mus musculus
Category: Metabolite Pathway / Metabolic
Propagated by homology from PW216068

Summary:
Cardiolipin (CL) is an important component of the inner mitochondrial membrane where it constitutes about 20% of the total lipid composition. It is essential for the optimal function of numerous enzymes that are involved in mitochondrial energy metabolism (Wikipedia). Cardiolipin biosynthesis occurs mainly in the mitochondria, but there also exists an alternative synthesis route for CDP-diacylglycerol that takes place in the endoplasmic reticulum. This second route may supplement this pathway. All membrane-localized enzymes are coloured dark green in the image. First, dihydroxyacetone phosphate (or glycerone phosphate) from glycolysis is used by the cytosolic enzyme glycerol-3-phosphate dehydrogenase [NAD(+)] to synthesize sn-glycerol 3-phosphate. Second, the mitochondrial outer membrane enzyme glycerol-3-phosphate acyltransferase esterifies an acyl-group to the sn-1 position of sn-glycerol 3-phosphate to form 1-acyl-sn-glycerol 3-phosphate (lysophosphatidic acid or LPA). Third, the enzyme 1-acyl-sn-glycerol-3-phosphate acyltransferase converts LPA into phosphatidic acid (PA or 1,2-diacyl-sn-glycerol 3-phosphate) by esterifying an acyl-group to the sn-2 position of the glycerol backbone. PA is then transferred to the inner mitochondrial membrane to continue cardiolipin synthesis. Fourth, magnesium-dependent phosphatidate cytidylyltransferase catalyzes the conversion of PA into CDP-diacylglycerol. Fifth, CDP-diacylglycerol--glycerol-3-phosphate 3-phosphatidyltransferase synthesizes phosphatidylglycerophosphate (PGP). Sixth, phosphatidylglycerophosphatase and protein-tyrosine phosphatase dephosphorylates PGP to form phosphatidylglycerol (PG). Last, cardiolipin synthase catalyzes the synthesis of cardiolipin by transferring a phosphatidyl group from a second CDP-diacylglycerol to PG. It requires a divalent metal cation cofactor.

Reactions among these elements:
1. Dihydroxyacetone phosphate + NADH => Glycerol 3-phosphate + NAD; catalyst: Glycerol-3-phosphate dehydrogenase [NAD(+)], cytoplasmic (Gpd1)
2. Oleoyl-CoA + Glycerol 3-phosphate => Coenzyme A + LysoPA(18:1(9Z)/0:0); catalyst: Glycerol-3-phosphate acyltransferase (Gpam), glycerol-3-phosphate acyltransferase
3. LysoPA(18:1(9Z)/0:0) + Palmitoleyl-CoA => PA(18:1(9Z)/16:1(9Z)) + Coenzyme A; catalyst: 1-Acyl-sn-glycerol-3-phosphate acyltransferase epsilon (Agpat5)
4. Cytidine triphosphate + PA(18:1(9Z)/16:1(9Z)) => Pyrophosphate + CDP-DG(18:1(9Z)/16:1(9Z)); catalyst: Phosphatidate cytidylyltransferase 2 (Cds2)
5. CDP-DG(18:1(9Z)/16:1(9Z)) + Glycerol 3-phosphate => PGP(18:1(9Z)/16:1(9Z)) + Cytidine monophosphate; catalyst: CDP-diacylglycerol--glycerol-3-phosphate 3-phosphatidyltransferase, mitochondrial (Pgs1)

Proteins:
Glycerol-3-phosphate dehydrogenase [NAD(+)], cytoplasmic (Gpd1, P13707); Glycerol-3-phosphate dehydrogenase [NAD(+)], cytoplasmic (Gpd1, Q5DTS5); 1-Acyl-sn-glycerol-3-phosphate acyltransferase epsilon (Agpat5, Q9D1E8); 1-acyl-sn-glycerol-3-phosphate acyltransferase epsilon (Agpat5, Q8CGN6); Phosphatidate cytidylyltransferase 2 (Cds2, Q99L43); Phosphatidate cytidylyltransferase 2 (Cds2, Q6NSU1); CDP-diacylglycerol--glycerol-3-phosphate 3-phosphatidyltransferase, mitochondrial (Pgs1, Q8BHF7); CDP-diacylglycerol--glycerol-3-phosphate 3-phosphatidyltransferase, mitochondrial (Pgs1, Q8R4R7); Phosphatidylglycerophosphatase and protein-tyrosine phosphatase 1 (Ptpmt1, Q66GT5); Phosphatidylglycerophosphatase and protein-tyrosine phosphatase 1 (Ptpmt1, Q9D622); Glycerol-3-phosphate acyltransferase; Cardiolipin synthase

Genes in the diagram:
Gpam, Crls1

Metabolites:
CDP-DG(18:1(9Z)/16:1(9Z)); Coenzyme A; Cytidine monophosphate; Cytidine triphosphate; Dihydroxyacetone phosphate; Glycerol 3-phosphate; Hydrogen Ion; LysoPA(18:1(9Z)/0:0); NAD; NADH; Oleoyl-CoA; PA(18:1(9Z)/16:1(9Z)); Palmitoleyl-CoA; PG(16:0/16:0); PGP(18:1(9Z)/16:1(9Z)); Phosphate; Pyrophosphate; Water

References:
PMID 3027100, PMID 3755721, PMID 3015943, PMID 1721057, PMID 16682971, PMID 16141072